Transport, Inner Membrane in Vibrio fluvialis ATCC 33809 (part 2 of 2)
Subsystem of EMBL GEMs Vibrio fluvialis ATCC 33809, a genome-scale metabolic model of Vibrio fluvialis ATCC 33809. It holds 232 reactions and 139 genes.
The model file names no subsystems; reactions are grouped by the subsystem or pathway that their identifiers have in BiGG, VMH, KEGG or MetaCyc, so a group may be only a fragment of its pathway.

126. Maltotriose transport via ABC system (periplasm) (MALTTRabcpp), EC 3.6.3
   ATP [cytosol] + H2O [cytosol] + Maltotriose [periplasm] -> ADP [cytosol] + H+ [cytosol] + Maltotriose [cytosol] + Phosphate [cytosol]
   Genes: malG [WP_020328957_1] and malF [WP_024375421_1] and malE [WP_024375422_1] and malK [WP_061055377_1]

127. Maltotetraose transport via ABC system (periplasm) (MALTTTRabcpp), EC 3.6.3
   ATP [cytosol] + H2O [cytosol] + Maltotetraose [periplasm] -> ADP [cytosol] + H+ [cytosol] + Maltotetraose [cytosol] + Phosphate [cytosol]
   Genes: malG [WP_020328957_1] and malF [WP_024375421_1] and malE [WP_024375422_1] and malK [WP_061055377_1]

128. 2-O-alpha-mannosyl-D-glycerate transport via PEP:Pyr PTS (periplasm) (MANGLYCptspp)
   Phosphoenolpyruvate [cytosol] + 2(alpha-D-Mannosyl)-D-glycerate [periplasm] -> 2(alpha-D-Mannosyl-6-phosphate)-D-glycerate [cytosol] + Pyruvate [cytosol]
   Genes: AL536_RS39235 [WP_020327990_1] and ptsI [WP_024373355_1] and mngA [WP_061056104_1]

129. Melibiose transport in via antiport (periplasm) (MELIBt3ipp)
   Melibiose [cytosol] + H+ [periplasm] -> H+ [cytosol] + Melibiose [periplasm]
   Genes: AL536_RS34230 [WP_020330058_1]

130. Methanol reversible transport via diffusion (periplasm) (MEOHtrpp)
   Methanol [periplasm] <-> Methanol [cytosol]
   Genes: none (spontaneous)

131. L-methionine transport via ABC system (periplasm) (METabcpp)
   ATP [cytosol] + H2O [cytosol] + L-Methionine [periplasm] -> ADP [cytosol] + H+ [cytosol] + L-Methionine [cytosol] + Phosphate [cytosol]
   Genes: (metN [WP_020328074_1] and AL536_RS39420 [WP_020328075_1]) or (metN [WP_020328074_1] and AL536_RS39420 [WP_020328075_1] and AL536_RS39425 [WP_061056764_1]) or (AL536_RS36790 [WP_020327443_1] and AL536_RS36795 [WP_020327444_1] and AL536_RS36780 [WP_020432941_1] and AL536_RS36785 [WP_024373908_1])

132. Mannitol transport via PEP:Pyr PTS (periplasm) (MNLptspp)
   Phosphoenolpyruvate [cytosol] + D-Mannitol [periplasm] -> D-Mannitol 1-phosphate [cytosol] + Pyruvate [cytosol]
   Genes: (AL536_RS39235 [WP_020327990_1] and AL536_RS22995 [WP_020328791_1]) or (AL536_RS39235 [WP_020327990_1] and AL536_RS22995 [WP_020328791_1] and ptsI [WP_024373355_1])

133. Nitrogen exchange, diffusion (periplasm) (N2trpp)
   Nitrogen [periplasm] <-> Nitrogen [cytosol]

134. Nicotinic acid uptake (periplasm) (NACtpp)
   Nicotinate [periplasm] -> Nicotinate [cytosol]

135. NMN transport via NMN glycohydrolase (periplasm) (NMNt7pp), EC 3.2.2.14
   H2O [cytosol] + NMN [periplasm] -> H+ [cytosol] + Nicotinamide [cytosol] + Alpha-D-Ribose 5-phosphate [cytosol]

136. Oxaloacetate transport via proton symport 2 H  periplasm (OAAt2_2pp)
   2 H+ [periplasm] + Oxaloacetate [periplasm] -> 2 H+ [cytosol] + Oxaloacetate [cytosol]
   Genes: AL536_RS35780 [WP_061056477_1]

137. Phosphatidate transport via ABC system (n-C12:0, periplasm) (PA120abcpp)
   ATP [cytosol] + H2O [cytosol] + 1,2-didodecanoyl-sn-glycerol 3-phosphate [cytosol] -> ADP [cytosol] + H+ [cytosol] + Phosphate [cytosol] + 1,2-didodecanoyl-sn-glycerol 3-phosphate [periplasm]
   Genes: msbA [WP_020327786_1] or AL536_RS28385 [WP_024374943_1]

138. Phosphatidate transport via ABC system (n-C14:0, periplasm) (PA140abcpp)
   ATP [cytosol] + H2O [cytosol] + 1,2-ditetradecanoyl-sn-glycerol 3-phosphate [cytosol] -> ADP [cytosol] + H+ [cytosol] + Phosphate [cytosol] + 1,2-ditetradecanoyl-sn-glycerol 3-phosphate [periplasm]
   Genes: msbA [WP_020327786_1] or AL536_RS28385 [WP_024374943_1]

139. Phosphatidate transport via ABC system (n-C14:1, periplasm) (PA141abcpp)
   ATP [cytosol] + H2O [cytosol] + 1,2-ditetradec-7-enoyl-sn-glycerol 3-phosphate [cytosol] -> ADP [cytosol] + H+ [cytosol] + Phosphate [cytosol] + 1,2-ditetradec-7-enoyl-sn-glycerol 3-phosphate [periplasm]
   Genes: msbA [WP_020327786_1] or AL536_RS28385 [WP_024374943_1]

140. Phosphatidate transport via ABC system (n-C16:0, periplasm) (PA160abcpp)
   ATP [cytosol] + H2O [cytosol] + 1,2-dihexadecanoyl-sn-glycerol 3-phosphate [cytosol] -> ADP [cytosol] + H+ [cytosol] + Phosphate [cytosol] + 1,2-dihexadecanoyl-sn-glycerol 3-phosphate [periplasm]
   Genes: msbA [WP_020327786_1] or AL536_RS28385 [WP_024374943_1]

141. Phosphatidate transport via ABC system (n-C16:1, periplasm) (PA161abcpp)
   ATP [cytosol] + H2O [cytosol] + 1,2-dihexadec-9-enoyl-sn-glycerol 3-phosphate [cytosol] -> ADP [cytosol] + H+ [cytosol] + Phosphate [cytosol] + 1,2-dihexadec-9-enoyl-sn-glycerol 3-phosphate [periplasm]
   Genes: msbA [WP_020327786_1] or AL536_RS28385 [WP_024374943_1]

142. Phosphatidate transport via ABC system (n-C18:0, periplasm) (PA180abcpp)
   ATP [cytosol] + H2O [cytosol] + 1,2-dioctadecanoyl-sn-glycerol 3-phosphate [cytosol] -> ADP [cytosol] + H+ [cytosol] + Phosphate [cytosol] + 1,2-dioctadecanoyl-sn-glycerol 3-phosphate [periplasm]
   Genes: msbA [WP_020327786_1] or AL536_RS28385 [WP_024374943_1]

143. Phosphatidate transport via ABC system (n-C18:1, periplasm) (PA181abcpp)
   ATP [cytosol] + H2O [cytosol] + 1,2-dioctadec-11-enoyl-sn-glycerol 3-phosphate [cytosol] -> ADP [cytosol] + H+ [cytosol] + Phosphate [cytosol] + 1,2-dioctadec-11-enoyl-sn-glycerol 3-phosphate [periplasm]
   Genes: msbA [WP_020327786_1] or AL536_RS28385 [WP_024374943_1]

144. Phenylacetic acid transport via sodium symport MSF (PACt3)
   Sodium [periplasm] + Phenylacetic acid [periplasm] <-> Sodium [cytosol] + Phenylacetic acid [cytosol]
   Genes: AL536_RS23615 [WP_020328916_1]

145. Phosphatidylethanolamine transport via ABC system (n-C12:0, periplasm) (PE120abcpp)
   ATP [cytosol] + H2O [cytosol] + Phosphatidylethanolamine (didodecanoyl, n-C12:0) [cytosol] -> ADP [cytosol] + H+ [cytosol] + Phosphate [cytosol] + Phosphatidylethanolamine (didodecanoyl, n-C12:0) [periplasm]
   Genes: msbA [WP_020327786_1] or AL536_RS28385 [WP_024374943_1] or AL536_RS30080 [WP_044365293_1]

146. Phosphatidylethanolamine transport via ABC system (n-C14:0, periplasm) (PE140abcpp)
   ATP [cytosol] + H2O [cytosol] + Phosphatidylethanolamine (ditetradecanoyl, n-C14:0) [cytosol] -> ADP [cytosol] + H+ [cytosol] + Phosphate [cytosol] + Phosphatidylethanolamine (ditetradecanoyl, n-C14:0) [periplasm]
   Genes: msbA [WP_020327786_1] or AL536_RS28385 [WP_024374943_1]

147. Phosphatidylethanolamine transport via ABC system (n-C14:1, periplasm) (PE141abcpp)
   ATP [cytosol] + H2O [cytosol] + Phosphatidylethanolamine (ditetradec-7-enoyl, n-C14:1) [cytosol] -> ADP [cytosol] + H+ [cytosol] + Phosphate [cytosol] + Phosphatidylethanolamine (ditetradec-7-enoyl, n-C14:1) [periplasm]
   Genes: msbA [WP_020327786_1] or AL536_RS28385 [WP_024374943_1]

148. Phosphatidylethanolamine transport via ABC system (n-C16:0, periplasm) (PE160abcpp)
   ATP [cytosol] + H2O [cytosol] + Phosphatidylethanolamine (dihexadecanoyl, n-C16:0) [cytosol] -> ADP [cytosol] + H+ [cytosol] + Phosphate [cytosol] + Phosphatidylethanolamine (dihexadecanoyl, n-C16:0) [periplasm]
   Genes: msbA [WP_020327786_1] or AL536_RS28385 [WP_024374943_1] or AL536_RS30080 [WP_044365293_1]

149. Phosphatidylethanolamine transport via ABC system (n-C16:1, periplasm) (PE161abcpp)
   ATP [cytosol] + H2O [cytosol] + Phosphatidylethanolamine (dihexadec-9enoyl, n-C16:1) [cytosol] -> ADP [cytosol] + H+ [cytosol] + Phosphate [cytosol] + Phosphatidylethanolamine (dihexadec-9enoyl, n-C16:1) [periplasm]
   Genes: msbA [WP_020327786_1] or AL536_RS28385 [WP_024374943_1] or AL536_RS30080 [WP_044365293_1]

150. Phosphatidylethanolamine transport via ABC system (n-C18:0, periplasm) (PE180abcpp)
   ATP [cytosol] + H2O [cytosol] + Phosphatidylethanolamine (dioctadecanoyl, n-C18:0) [cytosol] -> ADP [cytosol] + H+ [cytosol] + Phosphate [cytosol] + Phosphatidylethanolamine (dioctadecanoyl, n-C18:0) [periplasm]
   Genes: msbA [WP_020327786_1] or AL536_RS28385 [WP_024374943_1] or AL536_RS30080 [WP_044365293_1]

151. Phosphatidylethanolamine transport via ABC system (n-C18:1, periplasm) (PE181abcpp)
   ATP [cytosol] + H2O [cytosol] + Phosphatidylethanolamine (dioctadec-11-enoyl, n-C18:1) [cytosol] -> ADP [cytosol] + H+ [cytosol] + Phosphate [cytosol] + Phosphatidylethanolamine (dioctadec-11-enoyl, n-C18:1) [periplasm]
   Genes: msbA [WP_020327786_1] or AL536_RS28385 [WP_024374943_1] or AL536_RS30080 [WP_044365293_1]

152. Phosphatidylglycerol transport via ABC system (n-C12:0, periplasm) (PG120abcpp)
   ATP [cytosol] + H2O [cytosol] + Phosphatidylglycerol (didodecanoyl, n-C12:0) [cytosol] -> ADP [cytosol] + H+ [cytosol] + Phosphate [cytosol] + Phosphatidylglycerol (didodecanoyl, n-C12:0) [periplasm]
   Genes: msbA [WP_020327786_1] or AL536_RS28385 [WP_024374943_1]

153. Phosphatidylglycerol transport via ABC system (n-C14:0, periplasm) (PG140abcpp)
   ATP [cytosol] + H2O [cytosol] + Phosphatidylglycerol (ditetradecanoyl, n-C14:0) [cytosol] -> ADP [cytosol] + H+ [cytosol] + Phosphate [cytosol] + Phosphatidylglycerol (ditetradecanoyl, n-C14:0) [periplasm]
   Genes: msbA [WP_020327786_1] or AL536_RS28385 [WP_024374943_1]

154. Phosphatidylglycerol transport via ABC system (n-C14:1, periplasm) (PG141abcpp)
   ATP [cytosol] + H2O [cytosol] + Phosphatidylglycerol (ditetradec-7-enoyl, n-C14:1) [cytosol] -> ADP [cytosol] + H+ [cytosol] + Phosphate [cytosol] + Phosphatidylglycerol (ditetradec-7-enoyl, n-C14:1) [periplasm]
   Genes: msbA [WP_020327786_1] or AL536_RS28385 [WP_024374943_1]

155. Phosphatidylglycerol transport via ABC system (n-C16:0, periplasm) (PG160abcpp)
   ATP [cytosol] + H2O [cytosol] + Phosphatidylglycerol (dihexadecanoyl, n-C16:0) [cytosol] -> ADP [cytosol] + H+ [cytosol] + Phosphate [cytosol] + Phosphatidylglycerol (dihexadecanoyl, n-C16:0) [periplasm]
   Genes: msbA [WP_020327786_1] or AL536_RS28385 [WP_024374943_1]

156. Phosphatidylglycerol transport via ABC system (n-C16:1, periplasm) (PG161abcpp)
   ATP [cytosol] + H2O [cytosol] + Phosphatidylglycerol (dihexadec-9-enoyl, n-C16:1) [cytosol] -> ADP [cytosol] + H+ [cytosol] + Phosphate [cytosol] + Phosphatidylglycerol (dihexadec-9-enoyl, n-C16:1) [periplasm]
   Genes: msbA [WP_020327786_1] or AL536_RS28385 [WP_024374943_1]

157. Phosphatidylglycerol transport via ABC system (n-C18:0, periplasm) (PG180abcpp)
   ATP [cytosol] + H2O [cytosol] + Phosphatidylglycerol (dioctadecanoyl, n-C18:0) [cytosol] -> ADP [cytosol] + H+ [cytosol] + Phosphate [cytosol] + Phosphatidylglycerol (dioctadecanoyl, n-C18:0) [periplasm]
   Genes: msbA [WP_020327786_1] or AL536_RS28385 [WP_024374943_1]

158. Phosphatidylglycerol transport via ABC system (n-C18:1, periplasm) (PG181abcpp)
   ATP [cytosol] + H2O [cytosol] + Phosphatidylglycerol (dioctadec-11-enoyl, n-C18:1) [cytosol] -> ADP [cytosol] + H+ [cytosol] + Phosphate [cytosol] + Phosphatidylglycerol (dioctadec-11-enoyl, n-C18:1) [periplasm]
   Genes: msbA [WP_020327786_1] or AL536_RS28385 [WP_024374943_1]

159. Phosphatidylglycerophosphate transport via ABC system (n-C12:0, periplasm) (PGP120abcpp)
   ATP [cytosol] + H2O [cytosol] + Phosphatidylglycerophosphate (didodecanoyl, n-C12:0) [cytosol] -> ADP [cytosol] + H+ [cytosol] + Phosphate [cytosol] + Phosphatidylglycerophosphate (didodecanoyl, n-C12:0) [periplasm]
   Genes: msbA [WP_020327786_1] or AL536_RS28385 [WP_024374943_1] or AL536_RS30080 [WP_044365293_1]

160. Phosphatidylglycerophosphate transport via ABC system (n-C14:0, periplasm) (PGP140abcpp)
   ATP [cytosol] + H2O [cytosol] + Phosphatidylglycerophosphate (ditetradecanoyl, n-C14:0) [cytosol] -> ADP [cytosol] + H+ [cytosol] + Phosphate [cytosol] + Phosphatidylglycerophosphate (ditetradecanoyl, n-C14:0) [periplasm]
   Genes: msbA [WP_020327786_1] or AL536_RS28385 [WP_024374943_1]

161. Phosphatidylglycerophosphate transport via ABC system (n-C14:1, periplasm) (PGP141abcpp)
   ATP [cytosol] + H2O [cytosol] + Phosphatidylglycerophosphate (ditetradec-7-enoyl, n-C14:1) [cytosol] -> ADP [cytosol] + H+ [cytosol] + Phosphate [cytosol] + Phosphatidylglycerophosphate (ditetradec-7-enoyl, n-C14:1) [periplasm]
   Genes: msbA [WP_020327786_1] or AL536_RS28385 [WP_024374943_1]

162. Phosphatidylglycerophosphate transport via ABC system (n-C16:0, periplasm) (PGP160abcpp)
   ATP [cytosol] + H2O [cytosol] + Phosphatidylglycerophosphate (dihexadecanoyl, n-C16:0) [cytosol] -> ADP [cytosol] + H+ [cytosol] + Phosphate [cytosol] + Phosphatidylglycerophosphate (dihexadecanoyl, n-C16:0) [periplasm]
   Genes: msbA [WP_020327786_1] or AL536_RS28385 [WP_024374943_1] or AL536_RS30080 [WP_044365293_1]

163. Phosphatidylglycerophosphate transport via ABC system (n-C16:1, periplasm) (PGP161abcpp)
   ATP [cytosol] + H2O [cytosol] + Phosphatidylglycerophosphate (dihexadec-9-enoyl, n-C16:1) [cytosol] -> ADP [cytosol] + H+ [cytosol] + Phosphate [cytosol] + Phosphatidylglycerophosphate (dihexadec-9-enoyl, n-C16:1) [periplasm]
   Genes: msbA [WP_020327786_1] or AL536_RS28385 [WP_024374943_1] or AL536_RS30080 [WP_044365293_1]

164. Phosphatidylglycerophosphate transport via ABC system (n-C18:0, periplasm) (PGP180abcpp)
   ATP [cytosol] + H2O [cytosol] + Phosphatidylglycerophosphate (dioctadecanoyl, n-C18:0) [cytosol] -> ADP [cytosol] + H+ [cytosol] + Phosphate [cytosol] + Phosphatidylglycerophosphate (dioctadecanoyl, n-C18:0) [periplasm]
   Genes: msbA [WP_020327786_1] or AL536_RS28385 [WP_024374943_1] or AL536_RS30080 [WP_044365293_1]

165. Phosphatidylglycerophosphate transport via ABC system (n-C18:1, periplasm) (PGP181abcpp)
   ATP [cytosol] + H2O [cytosol] + Phosphatidylglycerophosphate (dioctadec-11-enoyl, n-C18:1) [cytosol] -> ADP [cytosol] + H+ [cytosol] + Phosphate [cytosol] + Phosphatidylglycerophosphate (dioctadec-11-enoyl, n-C18:1) [periplasm]
   Genes: msbA [WP_020327786_1] or AL536_RS28385 [WP_024374943_1] or AL536_RS30080 [WP_044365293_1]

166. L-phenylalanine reversible transport via proton symport (periplasm) (PHEt2rpp)
   H+ [periplasm] + L-Phenylalanine [periplasm] <-> H+ [cytosol] + L-Phenylalanine [cytosol]
   Genes: WP_061055403.1

167. Pantothenate sodium symporter (periplasm) (PNTOt4pp)
   Sodium [periplasm] + (R)-Pantothenate [periplasm] -> Sodium [cytosol] + (R)-Pantothenate [cytosol]
   Genes: panF [WP_061055776_1]

168. Propanal transport via channel (periplasm) (PPALtpp)
   Propanal [cytosol] <-> Propanal [periplasm]

169. H+/Propionate symporter (periplasm) (PPAt2pp)
   H+ [periplasm] + Propionate (n-C3:0) [periplasm] -> H+ [cytosol] + Propionate (n-C3:0) [cytosol]
   Genes: AL536_RS44410 [WP_044363295_1]

170. Na+/Propionate symporter (periplasm) (PPAt4pp)
   Sodium [periplasm] + Propionate (n-C3:0) [periplasm] -> Sodium [cytosol] + Propionate (n-C3:0) [cytosol]
   Genes: putP [WP_020328711_1] or AL536_RS44410 [WP_044363295_1]

171. 3-phenylpropionate transport via proton symport, reversible (periplasm) (PPPNt2rpp)
   H+ [periplasm] + Phenylpropanoate [periplasm] <-> H+ [cytosol] + Phenylpropanoate [cytosol]
   Genes: AL536_RS42335 [WP_061056964_1]

172. L-proline transport via ABC system (periplasm) (PROabcpp)
   ATP [cytosol] + H2O [cytosol] + L-Proline [periplasm] -> ADP [cytosol] + H+ [cytosol] + Phosphate [cytosol] + L-Proline [cytosol]
   Genes: (proX [WP_061055414_1] and proW [WP_061055415_1] and proV [WP_061055416_1]) or (choV [WP_061057067_1] and choW [WP_061057068_1] and AL536_RS43465 [WP_061057069_1]) or (AL536_RS36790 [WP_020327443_1] and AL536_RS36795 [WP_020327444_1] and AL536_RS36780 [WP_020432941_1] and AL536_RS36785 [WP_024373908_1])

173. L-Prolinylglycine (Pro-Gly) transport via ABC system (periplasm) (PROGLYabcpp)
   ATP [cytosol] + H2O [cytosol] + L-Prolinylglycine [periplasm] -> ADP [cytosol] + H+ [cytosol] + Phosphate [cytosol] + L-Prolinylglycine [cytosol]

174. Na+/Proline-L symporter (periplasm) (PROt4pp)
   Sodium [periplasm] + L-Proline [periplasm] -> Sodium [cytosol] + L-Proline [cytosol]
   Genes: putP [WP_020328711_1]

175. Putrescine transport via ABC system (periplasm) (PTRCabcpp), EC 3.6.3.31
   ATP [cytosol] + H2O [cytosol] + Putrescine [periplasm] -> ADP [cytosol] + H+ [cytosol] + Phosphate [cytosol] + Putrescine [cytosol]
   Genes: AL536_RS25855 [WP_061055586_1] or (potC [WP_020331062_1] and potA [WP_020331064_1] and WP_020432327.1 and AL536_RS36235 [WP_020432330_1])

176. Pyridoxine import (PYDXNtpp)
   Pyridoxine [periplasm] -> Pyridoxine [cytosol]

177. Pyridoxal import (PYDXtpp)
   Pyridoxal [periplasm] -> Pyridoxal [cytosol]

178. Pyruvate transport via sodium symport (PYRt4pp)
   Sodium [periplasm] + Pyruvate [periplasm] -> Sodium [cytosol] + Pyruvate [cytosol]
   Genes: AL536_RS44410 [WP_044363295_1]

179. D-ribose transport via ABC system (periplasm) (RIBabcpp), EC 3.6.3.17
   ATP [cytosol] + H2O [cytosol] + D-Ribose [periplasm] -> ADP [cytosol] + H+ [cytosol] + Phosphate [cytosol] + D-Ribose [cytosol]
   Genes: WP_061055898.1 or (rbsC [WP_020329748_1] and rbsB [WP_020329749_1] and rbsD [WP_024375408_1] and rbsA [WP_061055957_1])

180. Salmochelin S4 transport via ABC system periplasm (SALCHS4abcpp)
   ATP [cytosol] + H2O [cytosol] + Salmochelin-S4 [cytosol] -> ADP [cytosol] + H+ [cytosol] + Phosphate [cytosol] + Salmochelin-S4 [periplasm]
   Genes: AL536_RS30400 [WP_061056044_1]

181. L-serine reversible transport via proton symport (periplasm) (SERt2rpp)
   H+ [periplasm] + L-Serine [periplasm] <-> H+ [cytosol] + L-Serine [cytosol]
   Genes: AL536_RS35715 [WP_020330949_1] or WP_081094762.1

182. L-serine via sodium symport (periplasm) (SERt4pp)
   Sodium [periplasm] + L-Serine [periplasm] -> Sodium [cytosol] + L-Serine [cytosol]
   Genes: sstT [WP_024375486_1]

183. Spermidine transport via ABC system (periplasm) (SPMDabcpp), EC 3.6.3.31
   ATP [cytosol] + H2O [cytosol] + Spermidine [periplasm] -> ADP [cytosol] + H+ [cytosol] + Phosphate [cytosol] + Spermidine [cytosol]
   Genes: potC [WP_020331062_1] and potA [WP_020331064_1] and WP_020432327.1 and AL536_RS36235 [WP_020432330_1]

184. D-tartrate transport via proton symport (3 H) (periplasm) (TARTt2_3pp)
   3 H+ [periplasm] + D-tartrate [periplasm] -> 3 H+ [cytosol] + D-tartrate [cytosol]
   Genes: AL536_RS28265 [WP_020328184_1]

185. Taurine transport via ABC system (periplasm) (TAURabcpp), EC 3.6.3.36
   ATP [cytosol] + H2O [cytosol] + Taurine [periplasm] -> ADP [cytosol] + H+ [cytosol] + Phosphate [cytosol] + Taurine [cytosol]

186. Thiamine transport via ABC system (periplasm) (THMabcpp)
   ATP [cytosol] + H2O [cytosol] + Thiamin [periplasm] -> ADP [cytosol] + H+ [cytosol] + Phosphate [cytosol] + Thiamin [cytosol]
   Genes: thiP [WP_061057174_1] and thiQ [WP_061057175_1] and thiB [WP_081094794_1]

187. Thymidine transport in via proton symport (periplasm) (THMDt2pp)
   H+ [periplasm] + Thymidine [periplasm] <-> H+ [cytosol] + Thymidine [cytosol]

188. Toluene transport via diffusion (TOLtpp)
   Toluene [periplasm] <-> Toluene [cytosol]

189. Trehalose transport via PEP:Pyr PTS (periplasm) (TREptspp), EC 2.7.1.69
   Phosphoenolpyruvate [cytosol] + Trehalose [periplasm] -> Pyruvate [cytosol] + Alpha,alpha'-Trehalose 6-phosphate [cytosol]
   Genes: (crr [WP_014205560_1] and AL536_RS39235 [WP_020327990_1] and WP_081094777.1) or (crr [WP_014205560_1] and AL536_RS39235 [WP_020327990_1] and ptsI [WP_024373355_1] and WP_081094777.1)

190. L-tryptophan reversible transport via proton symport (periplasm) (TRPt2rpp)
   H+ [periplasm] + L-Tryptophan [periplasm] <-> H+ [cytosol] + L-Tryptophan [cytosol]
   Genes: WP_061055403.1

191. L-tyrosine reversible transport via proton symport (periplasm) (TYRt2rpp)
   H+ [periplasm] + L-Tyrosine [periplasm] <-> H+ [cytosol] + L-Tyrosine [cytosol]
   Genes: AL536_RS24635 [WP_047460452_1] or WP_061055403.1

192. Urea transport via facilitate diffusion (periplasm) (UREAtpp)
   Urea [periplasm] <-> Urea [cytosol]
   Genes: AL536_RS25115 [WP_024375304_1]

193. Uridine transport in via proton symport (periplasm) (URIt2pp)
   H+ [periplasm] + Uridine [periplasm] <-> H+ [cytosol] + Uridine [cytosol]

194. L-valine transport via ABC system (periplasm) (VALabcpp)
   ATP [cytosol] + H2O [cytosol] + L-Valine [periplasm] -> ADP [cytosol] + H+ [cytosol] + Phosphate [cytosol] + L-Valine [cytosol]
   Genes: AL536_RS36790 [WP_020327443_1] and AL536_RS36795 [WP_020327444_1] and AL536_RS36780 [WP_020432941_1] and AL536_RS36785 [WP_024373908_1]

195. L-valine reversible transport via proton symport (periplasm) (VALt2rpp)
   H+ [periplasm] + L-Valine [periplasm] <-> H+ [cytosol] + L-Valine [cytosol]
   Genes: brnQ [WP_061056177_1]

196. Xanthine transport in via proton symport (periplasm) (XANt2pp)
   H+ [periplasm] + Xanthine [periplasm] -> H+ [cytosol] + Xanthine [cytosol]
   Genes: AL536_RS44375 [WP_020329354_1]

197. Xanthosine transport via proton symport (periplasm) (XTSNt2rpp)
   H+ [periplasm] + Xanthosine [periplasm] <-> H+ [cytosol] + Xanthosine [cytosol]

198. D-xylose transport in via proton symport (periplasm) (XYLt2pp)
   H+ [periplasm] + D-Xylose [periplasm] -> H+ [cytosol] + D-Xylose [cytosol]

199. L-xylulose transport in via proton symport (periplasm) (XYLUt2pp)
   H+ [periplasm] + L-Xylulose [periplasm] -> H+ [cytosol] + L-Xylulose [cytosol]
   Genes: AL536_RS38385 [WP_020327832_1] and AL536_RS24855 [WP_020329184_1] and AL536_RS24865 [WP_020329186_1]

200. L-arabinose transport via ABC system (periplasm) (ARBabcpp), EC 3.6.3.17
   ATP [cytosol] + H2O [cytosol] + L-Arabinose [periplasm] -> ADP [cytosol] + L-Arabinose [cytosol] + H+ [cytosol] + Phosphate [cytosol]
   Genes: araH [WP_020331887_1] and AL536_RS43560 [WP_020331889_1] and araG [WP_061057077_1]

201. L-arabinose transport via proton antiport (periplasm) (ARBt3ipp)
   L-Arabinose [cytosol] + H+ [periplasm] -> H+ [cytosol] + L-Arabinose [periplasm]
   Genes: AL536_RS34230 [WP_020330058_1]

202. L-arginine transport via ABC system (periplasm) (ARGabcpp), EC 3.6.3.21
   ATP [cytosol] + H2O [cytosol] + L-Arginine [periplasm] -> ADP [cytosol] + L-Arginine [cytosol] + H+ [cytosol] + Phosphate [cytosol]
   Genes: (AL536_RS26190 [WP_020430926_1] and AL536_RS43325 [WP_061057057_1]) or (AL536_RS36790 [WP_020327443_1] and AL536_RS36795 [WP_020327444_1] and AL536_RS36780 [WP_020432941_1] and AL536_RS36785 [WP_024373908_1]) or (AL536_RS38065 [WP_020327767_1] and AL536_RS38070 [WP_020327768_1] and AL536_RS38075 [WP_020327769_1] and AL536_RS38080 [WP_020430058_1])

203. Arginine/agmatine antiport (periplasm) (ARGAGMt7pp)
   Agmatine [cytosol] + L-Arginine [periplasm] <-> L-Arginine [cytosol] + Agmatine [periplasm]
   Genes: yjeH [WP_061055392_1]

204. Arginine/ornithine antiporter (periplasm) (ARGORNt7pp)
   Ornithine [cytosol] + L-Arginine [periplasm] <-> L-Arginine [cytosol] + Ornithine [periplasm]
   Genes: AL536_RS41545 [WP_061056924_1]

205. L-arginine transport out via proton antiport (cytoplasm to periplasm) (ARGt3pp)
   L-Arginine [cytosol] + H+ [periplasm] -> H+ [cytosol] + L-Arginine [periplasm]
   Genes: AL536_RS41265 [WP_061056902_1]

206. Ornithine transport via ABC system (periplasm) (ORNabcpp), EC 3.6.3.21
   ATP [cytosol] + H2O [cytosol] + Ornithine [periplasm] -> ADP [cytosol] + H+ [cytosol] + Ornithine [cytosol] + Phosphate [cytosol]
   Genes: AL536_RS38065 [WP_020327767_1] and AL536_RS38070 [WP_020327768_1] and AL536_RS38075 [WP_020327769_1] and AL536_RS38080 [WP_020430058_1]

207. Arsenate reversible transport via symport (periplasm) (ASO4rt2rpp)
   H+ [periplasm] + Arsenate [periplasm] <-> Arsenate [cytosol] + H+ [cytosol]

208. Arsenate transporter via sodium antiport (periplasm) (ASO4t4pp)
   Arsenate [cytosol] + Sodium [periplasm] -> Sodium [cytosol] + Arsenate [periplasm]
   Genes: arsB [WP_061055891_1]

209. Cadmium (Cd+2) transport out via proton antiport (periplasm) (CD2t4pp)
   Cadmium [cytosol] + H+ [periplasm] + Potassium [periplasm] -> H+ [cytosol] + Potassium [cytosol] + Cadmium [periplasm]
   Genes: AL536_RS34065 [WP_047461123_1] and dmeF [WP_061056107_1] and AL536_RS34060 [WP_061056338_1] and AL536_RS35150 [WP_061056426_1]

210. Ammonium transport out via K+ antiport (periplasm) (NH4t4pp)
   Potassium [cytosol] + Ammonium [periplasm] -> Ammonium [cytosol] + Potassium [periplasm]
   Genes: AL536_RS36225 [WP_020431034_1]

211. Cobalt transport out via proton antiporter (periplasm) (COBALTt4pp)
   Co2+ [cytosol] + H+ [periplasm] + Potassium [periplasm] -> H+ [cytosol] + Potassium [cytosol] + Co2+ [periplasm]
   Genes: AL536_RS34065 [WP_047461123_1] and dmeF [WP_061056107_1] and AL536_RS34060 [WP_061056338_1] and AL536_RS35150 [WP_061056426_1]

212. Iron(II) transport out via antiport (periplasm) (FE2t4pp)
   Fe2+ [cytosol] + H+ [periplasm] + Potassium [periplasm] -> H+ [cytosol] + Potassium [cytosol] + Fe2+ [periplasm]
   Genes: AL536_RS34065 [WP_047461123_1] and dmeF [WP_061056107_1] and AL536_RS34060 [WP_061056338_1] and AL536_RS35150 [WP_061056426_1]

213. Iron (II) transport via ABC system (GTP) (periplasm) (FE2Gabcpp)
   GTP [cytosol] + H2O [cytosol] + Fe2+ [periplasm] -> Fe2+ [cytosol] + GDP [cytosol] + H+ [cytosol] + Phosphate [cytosol]
   Genes: ychF [WP_020331739_1]

214. Nickel transport out via antiport (periplasm) (NI2t4pp)
   Nickel [cytosol] + H+ [periplasm] + Potassium [periplasm] -> H+ [cytosol] + Potassium [cytosol] + Nickel [periplasm]
   Genes: AL536_RS34065 [WP_047461123_1] and dmeF [WP_061056107_1] and AL536_RS34060 [WP_061056338_1] and AL536_RS35150 [WP_061056426_1]

215. Zinc transport out via antiport (periplasm) (ZN2t4pp)
   Zinc [cytosol] + H+ [periplasm] + Potassium [periplasm] -> H+ [cytosol] + Potassium [cytosol] + Zinc [periplasm]
   Genes: AL536_RS34065 [WP_047461123_1] and dmeF [WP_061056107_1] and AL536_RS34060 [WP_061056338_1] and AL536_RS35150 [WP_061056426_1]

216. L-cysteine export via ABC system (cytoplasm to periplasm) (CYSabc2pp), EC 3.6.3.21
   ATP [cytosol] + L-Cysteine [cytosol] + H2O [cytosol] -> ADP [cytosol] + H+ [cytosol] + Phosphate [cytosol] + L-Cysteine [periplasm]
   Genes: cydD [WP_061056627_1] and cydC [WP_061056628_1]

217. L-cysteine uptake via ABC system (periplasm) (CYSabcpp), EC 3.6.3.21
   ATP [cytosol] + H2O [cytosol] + L-Cysteine [periplasm] -> ADP [cytosol] + L-Cysteine [cytosol] + H+ [cytosol] + Phosphate [cytosol]
   Genes: AL536_RS43215 [WP_020430383_1] and AL536_RS43210 [WP_020430384_1] and AL536_RS43220 [WP_061057054_1]

218. L-cysteine export via facilitated transport (CYStpp)
   L-Cysteine [cytosol] -> L-Cysteine [periplasm]
   Genes: AL536_RS27100 [WP_020328434_1] or AL536_RS27260 [WP_061055738_1]

219. D-arabinose transport via ABC system (periplasm) (DARBabcpp)
   ATP [cytosol] + H2O [cytosol] + D Arabinose [periplasm] -> ADP [cytosol] + H+ [cytosol] + Phosphate [cytosol] + D Arabinose [cytosol]
   Genes: (bioH [WP_020329342_1] and araH [WP_020331887_1] and AL536_RS43560 [WP_020331889_1]) or (araH [WP_020331887_1] and AL536_RS43560 [WP_020331889_1] and araG [WP_061057077_1])

220. D-arabinose transport via proton antiport (periplasm) (DARBt3ipp)
   H+ [periplasm] + D Arabinose [cytosol] -> H+ [cytosol] + D Arabinose [periplasm]
   Genes: AL536_RS34230 [WP_020330058_1] or cra [WP_024375459_1]

221. D-arabinose transport via proton symport (periplasm) (DARBt2rpp)
   H+ [periplasm] + D Arabinose [periplasm] -> H+ [cytosol] + D Arabinose [cytosol]
   Genes: AL536_RS30505 [WP_032081964_1]

222. Formate transport via proton symport (uptake only, periplasm) (FORt2pp)
   Formate [periplasm] + H+ [periplasm] -> Formate [cytosol] + H+ [cytosol]
   Genes: focA [WP_020330258_1]

223. Formate transport via diffusion (cytoplasm to periplasm) (FORtppi)
   Formate [cytosol] -> Formate [periplasm]
   Genes: focA [WP_020330258_1]

224. Oxalate:Formate antiporter (periplasm) (OXFOt4pp)
   Formate [cytosol] + Oxalate [periplasm] <-> Oxalate [cytosol] + Formate [periplasm]

225. Glutathione export via ABC system (cytoplasm to periplasm) (GTHRDabc2pp)
   ATP [cytosol] + Reduced glutathione [cytosol] + H2O [cytosol] -> ADP [cytosol] + H+ [cytosol] + Phosphate [cytosol] + Reduced glutathione [periplasm]
   Genes: AL536_RS28390 [WP_061055846_1] or (cydD [WP_061056627_1] and cydC [WP_061056628_1])

226. Reduced glutathione via ABC system (periplasm) (GTHRDabcpp)
   ATP [cytosol] + H2O [cytosol] + Reduced glutathione [periplasm] -> ADP [cytosol] + Reduced glutathione [cytosol] + H+ [cytosol] + Phosphate [cytosol]
   Genes: AL536_RS27565 [WP_020328330_1] and AL536_RS27560 [WP_024375171_1] and AL536_RS27570 [WP_061055765_1] and AL536_RS27575 [WP_061055766_1]

227. Indole transport via proton symport, irreversible (periplasm) (INDOLEt2pp)
   H+ [cytosol] + Indole [cytosol] -> H+ [periplasm] + Indole [periplasm]
   Genes: AL536_RS25035 [WP_061056064_1] or AL536_RS42840 [WP_061057031_1] or (AL536_RS42840 [WP_061057031_1] and AL536_RS42845 [WP_061057032_1]) or (tolC [WP_020332188_1] and AL536_RS42840 [WP_061057031_1] and AL536_RS42845 [WP_061057032_1])

228. Indole transport via proton symport, reversible (periplasm) (INDOLEt2rpp)
   H+ [periplasm] + Indole [periplasm] <-> H+ [cytosol] + Indole [cytosol]

229. L-lysine transport via ABC system (periplasm) (LYSabcpp), EC 3.6.3.21
   ATP [cytosol] + H2O [cytosol] + L-Lysine [periplasm] -> ADP [cytosol] + H+ [cytosol] + L-Lysine [cytosol] + Phosphate [cytosol]
   Genes: (AL536_RS26190 [WP_020430926_1] and AL536_RS43325 [WP_061057057_1]) or (AL536_RS38065 [WP_020327767_1] and AL536_RS38070 [WP_020327768_1] and AL536_RS38075 [WP_020327769_1] and AL536_RS38080 [WP_020430058_1]) or (AL536_RS29255 [WP_020329783_1] and AL536_RS38080 [WP_020430058_1] and AL536_RS29250 [WP_024374912_1] and WP_061055943.1)

230. L-lysine transport out via proton antiport (cytoplasm to periplasm) (LYSt3pp)
   L-Lysine [cytosol] + H+ [periplasm] -> H+ [cytosol] + L-Lysine [periplasm]
   Genes: AL536_RS24355 [WP_061055424_1] or AL536_RS41265 [WP_061056902_1]

231. L-threonine efflux transport via proton antiport (periplasm) (THRt2pp)
   L-Threonine [cytosol] + H+ [periplasm] -> H+ [cytosol] + L-Threonine [periplasm]
   Genes: AL536_RS42765 [WP_032081434_1] or AL536_RS35780 [WP_061056477_1]

232. L-threonine  via sodium symport (periplasm) (THRt4pp)
   Sodium [periplasm] + L-Threonine [periplasm] -> Sodium [cytosol] + L-Threonine [cytosol]
   Genes: sstT [WP_024375486_1]